One subsystem of AGORA2 Clostridium perfringens F262, a genome-scale metabolic model of Clostridium perfringens F262, version 2.01: 3 reactions and 3 genes.

reaction | equation | compartment | EC | gene rule | PMID
Acetyl-CoA:cortisol O-acetyltransferase | Acetyl-CoA + cortisol <=> CoA + Hydrocortisone acetate | cytosol | - | epsC | -
3alpha,7alpha,24-trihydroxy-5beta-cholestanoyl-CoA oxidoreductase (NAD) | 25(S)-trihydroxycoprostanoyl-CoA + NAD+ <=> 3a,7a-Dihydroxy-5b-24-oxocholestanoyl-CoA + H+ + NADH | cytosol | - | HA1_RS13155 | -
Steryl-Sulfatase | 3beta-hydroxyandrost-5-en-17-one 3-sulfate(1-) + H2O => 3beta-hydroxyandrost-5-en-17-one + H+ + sulfate | cytosol | 3.1.6.2 | HA1_RS01130 | -

Subsystem: Steroid metabolism